Model Exported from COBRA Toolbox (hongzhonglu/yeast_GEM_multi_omics_analysis): Transport [c, ce]
Organism: Saccharomyces cerevisiae S288C
30 reactions and 5 genes.

1. (1->3)-beta-D-glucan transport
   (1->3)-beta-D-glucan (s_0001) <=> (1->3)-beta-D-glucan (s_0002)  (cytoplasm)

2. choline transport
   choline (s_0511) <=> choline (s_0512)  (cytoplasm)
   Genes: HNM1 or PNS1

3. ATP transport, cytoplasm-cell envelope
   ATP (s_0434) <=> ATP (s_2856)  (cytoplasm)

4. ADP transport, cytoplasm-cell envelope
   ADP (s_0394) <=> ADP (s_3324)  (cytoplasm)

5. H+ transport, cytoplasm-cell envelope
   H+ (s_0794) <=> H+ (s_0793)  (cytoplasm)

6. H2O transport, cytoplasm-cell envelope
   H2O (s_0803) <=> H2O (s_3449)  (cytoplasm)
   Genes: AQY2 or YLL053C or AQY1

7. palmitate transport, cell envelope-cytoplasm
   palmitate (s_3463) <=> palmitate (s_1286)  (cytoplasm)

8. palmitoleate transport, cell envelope-cytoplasm
   palmitoleate (s_3451) <=> palmitoleate (s_1293)  (cytoplasm)

9. stearate transport, cell envelope-cytoplasm
   stearate (s_3464) <=> stearate (s_1449)  (cytoplasm)

10. oleate transport, cell envelope-cytoplasm
   oleate (s_3459) <=> oleate (s_1260)  (cytoplasm)

11. icosanoyl-CoA transport, cell envelope-cytoplasm
   icosanoyl-CoA (s_2861) <=> icosanoyl-CoA (s_2878)  (cytoplasm)

12. docosanoyl-CoA transport, cell envelope-cytoplasm
   docosanoyl-CoA (s_2863) <=> docosanoyl-CoA (s_2880)  (cytoplasm)

13. tetracosanoyl-CoA transport, cell envelope-cytoplasm
   tetracosanoyl-CoA (s_2865) <=> tetracosanoyl-CoA (s_1479)  (cytoplasm)

14. hexacosanoyl-CoA transport, cell envelope-cytoplasm
   hexacosanoyl-CoA (s_2867) <=> hexacosanoyl-CoA (s_0816)  (cytoplasm)

15. 1-phosphatidyl-1D-myo-inositol 4,5-bisphosphate (1-16:0, 2-16:1) transport, cell envelope-cytoplasm
   1-phosphatidyl-1D-myo-inositol 4,5-bisphosphate (1-16:0, 2-16:1) (s_3408) <=> 1-phosphatidyl-1D-myo-inositol 4,5-bisphosphate (1-16:0, 2-16:1) (s_3496)  (cytoplasm)

16. 1-phosphatidyl-1D-myo-inositol 4,5-bisphosphate (1-16:1, 2-16:1) transport, cell envelope-cytoplasm
   1-phosphatidyl-1D-myo-inositol 4,5-bisphosphate (1-16:1, 2-16:1) (s_3409) <=> 1-phosphatidyl-1D-myo-inositol 4,5-bisphosphate (1-16:1, 2-16:1) (s_3499)  (cytoplasm)

17. 1-phosphatidyl-1D-myo-inositol 4,5-bisphosphate (1-18:0, 2-16:1) transport, cell envelope-cytoplasm
   1-phosphatidyl-1D-myo-inositol 4,5-bisphosphate (1-18:0, 2-16:1) (s_3410) <=> 1-phosphatidyl-1D-myo-inositol 4,5-bisphosphate (1-18:0, 2-16:1) (s_3501)  (cytoplasm)

18. 1-phosphatidyl-1D-myo-inositol 4,5-bisphosphate (1-18:1, 2-16:1) transport, cell envelope-cytoplasm
   1-phosphatidyl-1D-myo-inositol 4,5-bisphosphate (1-18:1, 2-16:1) (s_3411) <=> 1-phosphatidyl-1D-myo-inositol 4,5-bisphosphate (1-18:1, 2-16:1) (s_3503)  (cytoplasm)

19. 1-phosphatidyl-1D-myo-inositol 4,5-bisphosphate (1-16:0, 2-18:1) transport, cell envelope-cytoplasm
   1-phosphatidyl-1D-myo-inositol 4,5-bisphosphate (1-16:0, 2-18:1) (s_3412) <=> 1-phosphatidyl-1D-myo-inositol 4,5-bisphosphate (1-16:0, 2-18:1) (s_3505)  (cytoplasm)

20. 1-phosphatidyl-1D-myo-inositol 4,5-bisphosphate (1-16:1, 2-18:1) transport, cell envelope-cytoplasm
   1-phosphatidyl-1D-myo-inositol 4,5-bisphosphate (1-16:1, 2-18:1) (s_3413) <=> 1-phosphatidyl-1D-myo-inositol 4,5-bisphosphate (1-16:1, 2-18:1) (s_3507)  (cytoplasm)

21. 1-phosphatidyl-1D-myo-inositol 4,5-bisphosphate (1-18:0, 2-18:1) transport, cell envelope-cytoplasm
   1-phosphatidyl-1D-myo-inositol 4,5-bisphosphate (1-18:0, 2-18:1) (s_3414) <=> 1-phosphatidyl-1D-myo-inositol 4,5-bisphosphate (1-18:0, 2-18:1) (s_3509)  (cytoplasm)

22. 1-phosphatidyl-1D-myo-inositol 4,5-bisphosphate (1-18:1, 2-18:1) transport, cell envelope-cytoplasm
   1-phosphatidyl-1D-myo-inositol 4,5-bisphosphate (1-18:1, 2-18:1) (s_3415) <=> 1-phosphatidyl-1D-myo-inositol 4,5-bisphosphate (1-18:1, 2-18:1) (s_3511)  (cytoplasm)

23. 1-phosphatidyl-1D-myo-inositol 4-phosphate (1-16:0, 2-16:1) transport, cell envelope-cytoplasm
   1-phosphatidyl-1D-myo-inositol 4-phosphate (1-16:0, 2-16:1) (s_3325) <=> 1-phosphatidyl-1D-myo-inositol 4-phosphate (1-16:0, 2-16:1) (s_3576)  (cytoplasm)

24. 1-phosphatidyl-1D-myo-inositol 4-phosphate (1-16:1, 2-16:1) transport, cell envelope-cytoplasm
   1-phosphatidyl-1D-myo-inositol 4-phosphate (1-16:1, 2-16:1) (s_3327) <=> 1-phosphatidyl-1D-myo-inositol 4-phosphate (1-16:1, 2-16:1) (s_3577)  (cytoplasm)

25. 1-phosphatidyl-1D-myo-inositol 4-phosphate (1-18:0, 2-16:1) transport, cell envelope-cytoplasm
   1-phosphatidyl-1D-myo-inositol 4-phosphate (1-18:0, 2-16:1) (s_3329) <=> 1-phosphatidyl-1D-myo-inositol 4-phosphate (1-18:0, 2-16:1) (s_3578)  (cytoplasm)

26. 1-phosphatidyl-1D-myo-inositol 4-phosphate (1-18:1, 2-16:1) transport, cell envelope-cytoplasm
   1-phosphatidyl-1D-myo-inositol 4-phosphate (1-18:1, 2-16:1) (s_3331) <=> 1-phosphatidyl-1D-myo-inositol 4-phosphate (1-18:1, 2-16:1) (s_3579)  (cytoplasm)

27. 1-phosphatidyl-1D-myo-inositol 4-phosphate (1-16:0, 2-18:1) transport, cell envelope-cytoplasm
   1-phosphatidyl-1D-myo-inositol 4-phosphate (1-16:0, 2-18:1) (s_3333) <=> 1-phosphatidyl-1D-myo-inositol 4-phosphate (1-16:0, 2-18:1) (s_3580)  (cytoplasm)

28. 1-phosphatidyl-1D-myo-inositol 4-phosphate (1-16:1, 2-18:1) transport, cell envelope-cytoplasm
   1-phosphatidyl-1D-myo-inositol 4-phosphate (1-16:1, 2-18:1) (s_3335) <=> 1-phosphatidyl-1D-myo-inositol 4-phosphate (1-16:1, 2-18:1) (s_3581)  (cytoplasm)

29. 1-phosphatidyl-1D-myo-inositol 4-phosphate (1-18:0, 2-18:1) transport, cell envelope-cytoplasm
   1-phosphatidyl-1D-myo-inositol 4-phosphate (1-18:0, 2-18:1) (s_3337) <=> 1-phosphatidyl-1D-myo-inositol 4-phosphate (1-18:0, 2-18:1) (s_3582)  (cytoplasm)

30. 1-phosphatidyl-1D-myo-inositol 4-phosphate (1-18:1, 2-18:1) transport, cell envelope-cytoplasm
   1-phosphatidyl-1D-myo-inositol 4-phosphate (1-18:1, 2-18:1) (s_3339) <=> 1-phosphatidyl-1D-myo-inositol 4-phosphate (1-18:1, 2-18:1) (s_3583)  (cytoplasm)

Genes: HNM1, PNS1, AQY2, YLL053C, AQY1